Cardiolipin Biosynthesis CL(10:0/10:0/i-12:0/25:0) (SMP0175679, PW177371)

Organism: Homo sapiens
Category: Metabolic

Description
Cardiolipin (CL) is an important component of the inner mitochondrial membrane where it constitutes about 20% of the total lipid composition. It is essential for the optimal function of numerous enzymes that are involved in mitochondrial energy metabolism (Wikipedia). Cardiolipin biosynthesis occurs mainly in the mitochondria, but there also exists an alternative synthesis route for CDP-diacylglycerol that takes place in the endoplasmic reticulum. This second route may supplement this pathway. All membrane-localized enzymes are coloured dark green in the image. First, dihydroxyacetone phosphate (or glycerone phosphate) from glycolysis is used by the cytosolic enzyme glycerol-3-phosphate dehydrogenase [NAD(+)] to synthesize sn-glycerol 3-phosphate. Second, the mitochondrial outer membrane enzyme glycerol-3-phosphate acyltransferase esterifies an acyl-group to the sn-1 position of sn-glycerol 3-phosphate to form 1-acyl-sn-glycerol 3-phosphate (lysophosphatidic acid or LPA). Third, the enzyme 1-acyl-sn-glycerol-3-phosphate acyltransferase converts LPA into phosphatidic acid (PA or 1,2-diacyl-sn-glycerol 3-phosphate) by esterifying an acyl-group to the sn-2 position of the glycerol backbone. PA is then transferred to the inner mitochondrial membrane to continue cardiolipin synthesis. Fourth, magnesium-dependent phosphatidate cytidylyltransferase catalyzes the conversion of PA into CDP-diacylglycerol. Fifth, CDP-diacylglycerol--glycerol-3-phosphate 3-phosphatidyltransferase synthesizes phosphatidylglycerophosphate (PGP). Sixth, phosphatidylglycerophosphatase and protein-tyrosine phosphatase dephosphorylates PGP to form phosphatidylglycerol (PG). Last, cardiolipin synthase catalyzes the synthesis of cardiolipin by transferring a phosphatidyl group from a second CDP-diacylglycerol to PG. It requires a divalent metal cation cofactor.

Proteins
Glycerol-3-phosphate dehydrogenase [NAD(+)], cytoplasmic (GPD1, P21695); 1-Acyl-sn-glycerol-3-phosphate acyltransferase epsilon (AGPAT5, Q9NUQ2); Phosphatidate cytidylyltransferase 2 (CDS2, O95674); CDP-diacylglycerol--glycerol-3-phosphate 3-phosphatidyltransferase, mitochondrial (PGS1, Q32NB8); Phosphatidylglycerophosphatase and protein-tyrosine phosphatase 1 (PTPMT1, Q8WUK0); Cardiolipin synthase (CRLS1, Q9UJA2); Glycerol-3-phosphate acyltransferase

Genes in the diagram
GPAM

Metabolites
CDP-DG(10:0/10:0); Coenzyme A; Cytidine monophosphate; Cytidine triphosphate; Decanoyl-CoA; Dihydroxyacetone phosphate; Glycerol 3-phosphate; Hydrogen Ion; LysoPA(10:0/0:0); NAD; NADH; PA(10:0/10:0); PG(16:0/16:0); PGP(10:0/10:0); Phosphate; Pyrophosphate; Water

Reactions among these elements
1. Dihydroxyacetone phosphate + NADH => Glycerol 3-phosphate + NAD; catalyst: Glycerol-3-phosphate dehydrogenase [NAD(+)], cytoplasmic (GPD1)
2. Decanoyl-CoA + Glycerol 3-phosphate => Coenzyme A + LysoPA(10:0/0:0); catalyst: Glycerol-3-phosphate acyltransferase (GPAM), glycerol-3-phosphate acyltransferase
3. LysoPA(10:0/0:0) + Decanoyl-CoA => Coenzyme A + PA(10:0/10:0); catalyst: 1-Acyl-sn-glycerol-3-phosphate acyltransferase epsilon

References
PMID 16678169, PMID 21173190, PMID 22409430, PMID 18238778, PMID 16460752, PMID 24549054, PMID 7772607, PMID 14702039, PMID 17974005